One subsystem of SRR9206254.asm1 (Gibbons-Lab/2021_microbiome_course_data), a genome-scale metabolic model of an organism or community that the file does not name: 5 reactions and 6 genes.
The model file names no subsystems; reactions are grouped by the subsystem or pathway that their identifiers have in BiGG, VMH, KEGG or MetaCyc, so a group may be only a fragment of its pathway.

- ATP + Deamino-NAD+ + L-Glutamine + H2O → AMP + L-Glutamate + H+ + NAD+ + Diphosphate in the cytosol. Nicotinate-mononucleotide adenylyltransferase (EC 6.3.5.1), encoded by k141_128_43 or k141_686_17.
- H2O + NMN → Phosphate + N Ribosylnicotinamide in the cytosol. Nicotinamide ribonucleotide phosphohydrolase (EC 3.1.3.-, 3.1.3.5), encoded by k141_551_8.
- Phosphate + N Ribosylnicotinamide ⇌ H+ + Nicotinamide + Alpha-D-Ribose 1-phosphate in the cytosol. Purine nucleoside phosphorylase (EC 2.4.2.1), encoded by k141_647_48 or k141_897_2 or k141_897_3.
- H+ + Nicotinate + Alpha-D-Ribose 1-phosphate → Nicotinate D-ribonucleoside + Phosphate in the cytosol. Nucleotide phosphatase (EC 2.4.2.1), encoded by k141_647_48 or k141_897_3.
- H2O + Nicotinate D-ribonucleotide → Nicotinate D-ribonucleoside + Phosphate in the cytosol. 5'-nucleotidase (EC 3.1.3.-, 3.1.3.5), encoded by k141_551_8.

Subsystem: NAD Metabolism